output_orthofinder_from_HS (PaulineGHG/aucomana): pyrimidine ribonucleosides salvage I
Organism: an organism or community that the file does not name
3 reactions and 2 genes.

1. cytidine deaminase (CYTIDEAM2-RXN)
   H+ + cytidine + H2O -> uridine + ammonium  (cytosol)
   Genes: SF2228

2. uridine kinase (URIDINEKIN-RXN)
   uridine + ATP -> H+ + UMP + ADP  (cytosol)
   Genes: SF2130

3. uridine kinase (CYTIKIN-RXN)
   cytidine + ATP -> CMP + ADP + H+  (cytosol)
   Genes: SF2130